Thiamine metabolism in Lacticaseibacillus rhamnosus
Subsystem of Lactobacillus rhamnosus strain Lrh13 (Tjmoutinho/Lactobacillus), a genome-scale metabolic model of Lacticaseibacillus rhamnosus. It holds 7 reactions and 8 genes.
The model file names no subsystems; reactions are grouped by the subsystem or pathway that their identifiers have in BiGG, VMH, KEGG or MetaCyc, so a group may be only a fragment of its pathway.

reaction | equation | compartment | EC | gene rule | PMID
ATP:thiamine diphosphotransferase | ATP + Thiamin ⇌ AMP + TPP + H+ | cytosol | 2.7.6.2 | 47715_._168_._peg_._647 | -
ATP:thiamin-phosphate phosphotransferase | ATP + H+ + Thiamine phosphate ⇌ ADP + TPP | cytosol | 2.7.4.16 | 47715_._168_._peg_._2349 | -
Thiamin hydrolase | H2O + Thiamin → H+ + Toxopyrimidine + 4-Methyl-5--2-hydroxyethyl-thiazole | cytosol | 3.5.99.2 | 47715_._168_._peg_._1844 or 47715_._168_._peg_._2395 | -
ATP:4-amino-5-hydroxymethyl-2-methylpyrimidine 5-phosphotransferase | ATP + Toxopyrimidine ⇌ ADP + H+ + 4-Amino-5-phosphomethyl-2-methylpyrimidine | cytosol | 2.7.1.49 | 47715_._168_._peg_._1848 or 47715_._168_._peg_._2703 | -
ATP:4-amino-2-methyl-5-phosphomethylpyrimidine phosphotransferase | ATP + H+ + 4-Amino-5-phosphomethyl-2-methylpyrimidine ⇌ ADP + 4-Amino-2-methyl-5-diphosphomethylpyrimidine | cytosol | 2.7.4.7 | 47715_._168_._peg_._1848 or 47715_._168_._peg_._2703 | -
2-methyl-4-amino-5-hydroxymethylpyrimidine-diphosphate:4-methyl-5-(2-phosphoethyl)-thiazole 2-methyl-4-aminopyridine-5-methenyltransferase | 4-Methyl-5--2-phosphoethyl-thiazole + 4-Amino-2-methyl-5-diphosphomethylpyrimidine ⇌ PPi + Thiamine phosphate | cytosol | 2.5.1.3 | 47715_._168_._peg_._1847 | -
ATP:4-methyl-5-(2-hydroxyethyl)-thiazole 2-phosphotransferase | ATP + 4-Methyl-5--2-hydroxyethyl-thiazole ⇌ ADP + H+ + 4-Methyl-5--2-phosphoethyl-thiazole | cytosol | 2.7.1.50 | 47715_._168_._peg_._1846 | -

Genes: 47715_._168_._peg_._1847, 47715_._168_._peg_._1848, 47715_._168_._peg_._2703, 47715_._168_._peg_._647, 47715_._168_._peg_._1844, 47715_._168_._peg_._2395, 47715_._168_._peg_._1846, 47715_._168_._peg_._2349